One subsystem of EMBL GEMs Capnocytophaga granulosa ATCC 51502, a genome-scale metabolic model of Capnocytophaga granulosa ATCC 51502: 21 reactions and 13 genes.
The model file names no subsystems; reactions are grouped by the subsystem or pathway that their identifiers have in BiGG, VMH, KEGG or MetaCyc, so a group may be only a fragment of its pathway.

1. Homoserine O trans acetylase, EC 2.3.1.31
   Acetyl-CoA + L-Homoserine <=> CoA + O Acetyl L homoserine  (cytosol)
   Genes: DY242_RS05260 or DY242_RS06860

2. O acetylhomoserine  thiol  lyase, EC 2.5.1.49
   Hydrogen sulfide + O Acetyl L homoserine => Acetate + H+ + L-Homocysteine  (cytosol)
   Genes: DY242_RS05260 or DY242_RS04215

3. Cystathionine beta synthase, EC 4.2.1.22
   L-Homocysteine + L-Serine => L-Cystathionine + H2O  (cytosol)
   Genes: DY242_RS06675

4. Cystathionine g lyase, EC 4.4.1.1
   L-Cystathionine + H2O => 2-Oxobutanoate + L-Cysteine + Ammonium  (cytosol)
   Genes: DY242_RS04215

5. Metb1, EC 2.5.1.48
   L-Cysteine + O Acetyl L homoserine => Acetate + L-Cystathionine + H+  (cytosol)
   Genes: DY242_RS04215

6. Cystathionine b-lyase, EC 4.4.1.8
   L-Cystathionine + H2O => L-Homocysteine + Ammonium + Pyruvate  (cytosol)
   Genes: DY242_RS11510 or DY242_RS05260 or DY242_RS04215

7. Methionine synthase, EC 2.1.1.13
   5-Methyltetrahydrofolate + L-Homocysteine => H+ + L-Methionine + 5,6,7,8-Tetrahydrofolate  (cytosol)
   Genes: metE

8. Methionine adenosyltransferase, EC 2.5.1.6
   ATP + H2O + L-Methionine => S-Adenosyl-L-methionine + Phosphate + Diphosphate  (cytosol)
   Genes: metK

9. Cytosine 5 methyltransferase, EC 2.1.1.37
   S-Adenosyl-L-methionine + Cytosine <=> S-Adenosyl-L-homocysteine + H+ + 5-Methylcytosine  (cytosol)

10. S-adenosylhomocysteine nucleosidase, EC 3.2.2.9
   S-Adenosyl-L-homocysteine + H2O => Adenine + S-Ribosyl-L-homocysteine  (cytosol)
   Genes: DY242_RS01470

11. S-ribosylhomocysteine cleavage enzyme, EC 4.4.1.21
   S-Ribosyl-L-homocysteine => 4,5-dihydroxy-2,3-pentanedione + L-Homocysteine  (cytosol)
   Genes: DY242_RS06425

12. 4,5-dihydroxy-2,3-pentanedione cyclization (spontaneous)
   4,5-dihydroxy-2,3-pentanedione => H2O + 4-hydroxy-5-methyl-3(2H)-furanone  (cytosol)
   Genes: none (spontaneous)

13. METS, EC 2.1.1.13
   5-Methyltetrahydrofolate + L-Homocysteine => L-Methionine + 5,6,7,8-Tetrahydrofolate  (cytosol)
   Genes: metE

14. Methionine oxidation (spontaneous)
   Hydrogen peroxide + L-Methionine => H2O + L-Methionine Sulfoxide  (cytosol)
   Genes: none (spontaneous)

15. L-methionine-S-oxide reductase, EC 1.8.4.14
   L-Methionine Sulfoxide + Reduced thioredoxin => H2O + L-Methionine + Oxidized thioredoxin  (cytosol)
   Genes: msrA or msrB or (DY242_RS10470 and msrA) or (msrA and trxA)

16. Methionine oxidation 2 (spontaneous)
   Hydrogen peroxide + L-Methionine => H2O + L-methionine-R-sulfoxide  (cytosol)
   Genes: none (spontaneous)

17. L-methionine-R-sulfoxide reductase, EC 1.8.4.14
   L-methionine-R-sulfoxide + Reduced thioredoxin => H2O + L-Methionine + Oxidized thioredoxin  (cytosol)
   Genes: msrB

18. O-succinylhomoserine lyase (L-cysteine), EC 2.5.1.48
   L-Cysteine + O-Succinyl-L-homoserine => L-Cystathionine + H+ + Succinate  (cytosol)
   Genes: DY242_RS05260 or DY242_RS04215

19. Homoserine O-succinyltransferase, EC 2.3.1.46
   L-Homoserine + Succinyl-CoA => CoA + O-Succinyl-L-homoserine  (cytosol)

20. O-succinylhomoserine lyase (H2S), EC 2.5.1.48
   Hydrogen sulfide + O-Succinyl-L-homoserine => H+ + L-Homocysteine + Succinate  (cytosol)
   Genes: DY242_RS05260 or DY242_RS04215

21. O succinylhomoserine lyase  elimination   reversible, EC 4.2.99.9
   H2O + O-Succinyl-L-homoserine => 2-Oxobutanoate + H+ + Ammonium + Succinate  (cytosol)
   Genes: DY242_RS04215

Genes: DY242_RS01470, DY242_RS05260, DY242_RS04215, DY242_RS11510, DY242_RS06675, DY242_RS06860, metK, metE, msrA, msrB, DY242_RS10470, trxA, DY242_RS06425

Subsystem: Methionine Metabolism